Lactobacillus casei M36 (Tjmoutinho/Lactobacillus): Glycolysis / Gluconeogenesis
Organism: Lacticaseibacillus casei M36
23 reactions and 38 genes.
The model file names no subsystems; reactions are grouped by the subsystem or pathway that their identifiers have in BiGG, VMH, KEGG or MetaCyc, so a group may be only a fragment of its pathway.

1. ATP:oxaloacetate carboxy-lyase (transphosphorylating;phosphoenolpyruvate-forming) (rxn00247_c), EC 4.1.1.49
   ATP + Oxaloacetate => ADP + CO2 + Phosphoenolpyruvate  (cytosol)
   Genes: 1051657_._3_._peg_._2131

2. ITP:oxaloacetate carboxy-lyase (adding ITP; phosphoenolpyruvate-forming) (rxn00519_c), EC 4.1.1.32
   Oxaloacetate + ITP <=> CO2 + Phosphoenolpyruvate + IDP  (cytosol)
   Genes: 1051657_._3_._peg_._1935

3. ATP:pyruvate 2-O-phosphotransferase (rxn00148_c), EC 2.7.1.40
   ATP + Pyruvate <=> ADP + Phosphoenolpyruvate + H+  (cytosol)
   Genes: 1051657_._3_._peg_._1649

4. 2-phospho-D-glycerate hydro-lyase (phosphoenolpyruvate-forming) (rxn00459_c), EC 4.2.1.11
   2-Phospho-D-glycerate <=> H2O + Phosphoenolpyruvate  (cytosol)
   Genes: 1051657_._3_._peg_._1144 or 1051657_._3_._peg_._2694 or 1051657_._3_._peg_._2695

5. Salicin 6-phosphate glucohydrolase (rxn03482_c), EC 3.2.1.86
   H2O + Salicin-6P => beta-D-Glucose 6-phosphate + Saligenin  (cytosol)
   Genes: (1051657_._3_._peg_._1313 or 1051657_._3_._peg_._2091 or 1051657_._3_._peg_._2438 or 1051657_._3_._peg_._2874) or (1051657_._3_._peg_._1313 or 1051657_._3_._peg_._2091 or 1051657_._3_._peg_._2438 or 1051657_._3_._peg_._2874)

6. beta-D-Glucose 6-phosphate ketol-isomerase (rxn02380_c), EC 5.3.1.9
   beta-D-Glucose 6-phosphate <=> D-fructose-6-phosphate  (cytosol)
   Genes: 1051657_._3_._peg_._1338 or 1051657_._3_._peg_._1392

7. ATP:beta-D-glucose 6-phosphotransferase (rxn01169_c), EC 2.7.1.1, 2.7.1.2
   ATP + beta-D-Glucose <=> ADP + H+ + beta-D-Glucose 6-phosphate  (cytosol)
   Genes: 1051657_._3_._peg_._1968

8. alpha-D-Glucose 6-phosphate ketol-isomerase (rxn01977_c), EC 5.1.3.15, 5.3.1.9
   D-glucose-6-phosphate <=> beta-D-Glucose 6-phosphate  (cytosol)
   Genes: 1051657_._3_._peg_._1338 or 1051657_._3_._peg_._1392

9. D-Glyceraldehyde-3-phosphate:NAD+ oxidoreductase(phosphorylating) (rxn00781_c), EC 1.2.1.12, 1.2.1.59
   NAD + Phosphate + Glyceraldehyde3-phosphate <=> NADH + H+ + 1,3-Bisphospho-D-glycerate  (cytosol)
   Genes: 1051657_._3_._peg_._1141 or 1051657_._3_._peg_._1689

10. ATP:3-phospho-D-glycerate 1-phosphotransferase (rxn01100_c), EC 2.7.2.3
   ATP + 3-Phosphoglycerate <=> ADP + 1,3-Bisphospho-D-glycerate  (cytosol)
   Genes: 1051657_._3_._peg_._1142

11. 3-phospho-D-glycerate 1,2-phosphomutase (rxn01216_c), EC 5.4.2.1, 5.4.2.4
   H+ + 1,3-Bisphospho-D-glycerate <=> DPG  (cytosol)
   Genes: 1051657_._3_._peg_._1122

12. GTP:oxaloacetate carboxy-lyase (adding GTP;phosphoenolpyruvate-forming) (rxn00305_c), EC 4.1.1.32
   Oxaloacetate + GTP => CO2 + GDP + Phosphoenolpyruvate  (cytosol)
   Genes: 1051657_._3_._peg_._1935

13. (S)-Lactate:NAD+ oxidoreductase (rxn00499_c), EC 1.1.1.27
   NAD + L-Lactate <=> NADH + Pyruvate + H+  (cytosol)
   Genes: (1051657_._3_._peg_._1594 or 1051657_._3_._peg_._2747 or 1051657_._3_._peg_._2804 or 1051657_._3_._peg_._826) or (1051657_._3_._peg_._1594 or 1051657_._3_._peg_._2747 or 1051657_._3_._peg_._2804 or 1051657_._3_._peg_._826)

14. pyruvate:thiamin diphosphate acetaldehydetransferase (decarboxylating) (rxn00011_c), EC 1.2.4.1, 2.2.1.6, 4.1.1.1
   Pyruvate + TPP + H+ => CO2 + 2-Hydroxyethyl-ThPP  (cytosol)
   Genes: 1051657_._3_._peg_._2146 or (1051657_._3_._peg_._1590 and 1051657_._3_._peg_._1591)

15. 2-(alpha-Hydroxyethyl)thiamine diphosphate:lipoamide (rxn02342_c), EC 1.2.4.1
   Lipoamide + 2-Hydroxyethyl-ThPP <=> TPP + S-Acetyldihydrolipoamide  (cytosol)
   Genes: 1051657_._3_._peg_._1590 and 1051657_._3_._peg_._1591

16. acetyl-CoA:enzyme N6-(dihydrolipoyl)lysine S-acetyltransferase (rxn01871_c), EC 2.3.1.12
   Acetyl-CoA + Dihydrolipoamide <=> CoA + S-Acetyldihydrolipoamide  (cytosol)
   Genes: 1051657_._3_._peg_._1592

17. D-glyceraldehyde-3-phosphate aldose-ketose-isomerase (rxn00747_c), EC 5.3.1.1
   Glyceraldehyde3-phosphate <=> Glycerone-phosphate  (cytosol)
   Genes: 1051657_._3_._peg_._1143 or 1051657_._3_._peg_._2936

18. D-Glucose-1-phosphate:D-glucose-1-phosphate 6-phosphotransferase (rxn00705_c), EC 2.7.1.41
   2 H+ + 2 Glucose-1-phosphate <=> D-Glucose + alpha-D-glucose-1,6-biphosphate  (cytosol)
   Genes: 1051657_._3_._peg_._2906 or 1051657_._3_._peg_._2907 or 1051657_._3_._peg_._2912

19. D-glucose 1-epimerase (rxn01171_c), EC 5.1.3.3
   D-Glucose <=> beta-D-Glucose  (cytosol)
   Genes: 1051657_._3_._peg_._2103 or 1051657_._3_._peg_._872

20. Arbutin 6-phosphate glucohydrolase (rxn03481_c), EC 3.2.1.86
   H2O + Arbutin-6P => Quinol + beta-D-Glucose 6-phosphate  (cytosol)
   Genes: (1051657_._3_._peg_._1313 or 1051657_._3_._peg_._2091 or 1051657_._3_._peg_._2438 or 1051657_._3_._peg_._2874) or (1051657_._3_._peg_._1313 or 1051657_._3_._peg_._2091 or 1051657_._3_._peg_._2438 or 1051657_._3_._peg_._2874)

21. 2-Phospho-D-glycerate 2,3-phosphomutase (rxn01106_c), EC 5.4.2.1, 5.4.2.11, 5.4.2.12
   2-Phospho-D-glycerate <=> 3-Phosphoglycerate  (cytosol)
   Genes: 1051657_._3_._peg_._2383 or 1051657_._3_._peg_._2594

22. Ethanol:NAD+ oxidoreductase (rxn00543_c), EC 1.1.1.1, 1.1.1.71
   NAD + Ethanol <=> NADH + H+ + Acetaldehyde  (cytosol)
   Genes: (1051657_._3_._peg_._2472 or 1051657_._3_._peg_._960) or (1051657_._3_._peg_._2472 or 1051657_._3_._peg_._960)

23. alpha-D-Glucose 1-phosphate 1,6-phosphomutase (rxn00704_c), EC 5.4.2.2, 5.4.2.5
   Glucose-1-phosphate <=> D-glucose-6-phosphate  (cytosol)
   Genes: 1051657_._3_._peg_._1158 or 1051657_._3_._peg_._615

Genes: 1051657_._3_._peg_._2131, 1051657_._3_._peg_._1590, 1051657_._3_._peg_._1591, 1051657_._3_._peg_._1935, 1051657_._3_._peg_._1649, 1051657_._3_._peg_._1313, 1051657_._3_._peg_._2091, 1051657_._3_._peg_._2438, 1051657_._3_._peg_._2874, 1051657_._3_._peg_._1141, 1051657_._3_._peg_._1689, 1051657_._3_._peg_._1338, 1051657_._3_._peg_._1392, 1051657_._3_._peg_._1594, 1051657_._3_._peg_._2747, 1051657_._3_._peg_._2804, 1051657_._3_._peg_._826, 1051657_._3_._peg_._1143, 1051657_._3_._peg_._2936, 1051657_._3_._peg_._1592, 1051657_._3_._peg_._1968, 1051657_._3_._peg_._2906, 1051657_._3_._peg_._2907, 1051657_._3_._peg_._2912, 1051657_._3_._peg_._1142, 1051657_._3_._peg_._2383, 1051657_._3_._peg_._2594, 1051657_._3_._peg_._2472, 1051657_._3_._peg_._960, 1051657_._3_._peg_._2146, 1051657_._3_._peg_._1144, 1051657_._3_._peg_._2694, 1051657_._3_._peg_._2695, 1051657_._3_._peg_._1122, 1051657_._3_._peg_._1158, 1051657_._3_._peg_._615, 1051657_._3_._peg_._2103, 1051657_._3_._peg_._872